One subsystem of Lactobacillus acetotolerans strain UBA4840 (Tjmoutinho/Lactobacillus), a genome-scale metabolic model of Lactobacillus acetotolerans: 12 reactions and 13 genes.
The model file names no subsystems; reactions are grouped by the subsystem or pathway that their identifiers have in BiGG, VMH, KEGG or MetaCyc, so a group may be only a fragment of its pathway.

reaction | equation | compartment | EC | gene rule | PMID
ATP:D-ribose 5-phosphotransferase | ATP + D-Ribose <-> ADP + H+ + ribose-5-phosphate | cytosol | 2.7.1.15 | 1600_._18_._peg_._764 | -
ATP:D-ribose-5-phosphate diphosphotransferase | ATP + ribose-5-phosphate <-> AMP + H+ + PRPP | cytosol | 2.7.6.1 | 1600_._18_._peg_._815 or 1600_._18_._peg_._982 | -
D-Ribose 1,5-phosphomutase | Ribose 1-phosphate <-> ribose-5-phosphate | cytosol | 5.4.2.2, 5.4.2.7 | 1600_._18_._peg_._1295 | -
ATP:2-dehydro-3-deoxy-D-gluconate 6-phosphotransferase | ATP + 2-keto-3-deoxygluconate <-> ADP + H+ + 2-Keto-3-deoxy-6-phosphogluconate | cytosol | 2.7.1.178, 2.7.1.45 | 1600_._18_._peg_._580 or 1600_._18_._peg_._590 | -
2-deoxy-D-ribose-5-phosphate acetaldehyde-lyase (D-glyceraldehyde-3-phosphate-forming) | deoxyribose-5-phosphate <-> Acetaldehyde + Glyceraldehyde3-phosphate | cytosol | 4.1.2.4 | 1600_._18_._peg_._639 | -
Deoxyribokinase | ADP + H+ + deoxyribose-5-phosphate <-> ATP + Thyminose | cytosol | 2.7.1.15 | 1600_._18_._peg_._764 | -
ATP:D-Gluconate 6-phosphotransferase | ATP + GLCN <-> ADP + H+ + 6-Phospho-D-gluconate | cytosol | 2.7.1.12 | 1600_._18_._peg_._1120 or 1600_._18_._peg_._1120 | -
6-Phospho-D-gluconate:NADP+ 2-oxidoreductase (decarboxylating) | NADP + 6-Phospho-D-gluconate -> NADPH + CO2 + D-Ribulose5-phosphate | cytosol | 1.1.1.351, 1.1.1.44 | 1600_._18_._peg_._664 | -
D-Ribulose-5-phosphate 3-epimerase | D-Ribulose5-phosphate <-> D-Xylulose5-phosphate | cytosol | 5.1.3.1 | 1600_._18_._peg_._40 | -
D-ribose-5-phosphate aldose-ketose-isomerase | D-Ribulose5-phosphate -> ribose-5-phosphate | cytosol | 5.3.1.6 | - | -
beta-D-Glucose-6-phosphate:NADP+ 1-oxoreductase | NADP + beta-D-Glucose 6-phosphate <-> NADPH + H+ + 6-phospho-D-glucono-1-5-lactone | cytosol | 1.1.1.49 | 1600_._18_._peg_._607 or 1600_._18_._peg_._608 | -
6-Phospho-D-glucono-1,5-lactone lactonohydrolase | H2O + 6-phospho-D-glucono-1-5-lactone -> H+ + 6-Phospho-D-gluconate | cytosol | 3.1.1.31 | 1600_._18_._peg_._1351 | -

Subsystem: Pentose phosphate pathway